iCBI665 (TrinhLab/ctherm-gem): Purine metabolism
Organism: an organism or community that the file does not name
3 reactions and 4 genes.
The model file names no subsystems; reactions are grouped by the subsystem or pathway that their identifiers have in BiGG, VMH, KEGG or MetaCyc, so a group may be only a fragment of its pathway.

1. ATP IDP phosphotransferase (NDPK9_c0), EC 2.7.4.6
   ATP + IDP => ADP + ITP  (cytosol_0)
   Genes: CLO1313_RS07615_CDS_1

2. 1 5 Phosphoribosyl 5 amino 4 imidazolecarboxamide pyrophosphate phosphoribosyltransferase (ADPT2_c0), EC 2.4.2.7
   PPi + H+ + AICAR <=> PRPP + 5-Amino-4-imidazolecarboxyamide  (cytosol_0)
   Genes: CLO1313_RS04660_CDS_1 or CLO1313_RS04650_CDS_1

3. GMP diphosphate 5 phospho alpha D ribosyltransferase (GPAR_c0), EC 2.4.2.22, 2.4.2.7, 2.4.2.8
   PRPP + Guanine => PPi + H+ + GMP  (cytosol_0)
   Genes: CLO1313_RS14875_CDS_1 or CLO1313_RS04650_CDS_1